Zeatin biosynthesis in Bacillus cereus (strain Q1)
Subsystem of Path2Models BMID000000140818, a genome-scale metabolic model of Bacillus cereus (strain Q1). It holds 1 reaction and 1 gene.
The model assigns no subsystems; reactions are grouped by the KEGG pathway of their KEGG reaction, so a group may be only a fragment of its pathway. Arrows are two-way because the pipeline did not curate directions.

1. delta2-isopentenyl-diphosphate:tRNA isopentenyltransferase, EC 2.5.1.75, 2.5.1.8
   Dimethylallyl diphosphate + polynucleotide <-> diphosphate(3-) + tRNA containing 6-isopentenyladenosine  (intracellular)
   Genes: BCQ_3509